Cell wall biosynthesis in Lysinibacillus sphaericus C3-41
Subsystem of AGORA 1.03 Lysinibacillus sphaericus C3-41, a genome-scale metabolic model of Lysinibacillus sphaericus C3-41. It holds 58 reactions and 33 genes.

- CMP + 2 H+ + Plasmenylethanolamine ⇌ 1-Alkenyl-2-acylglycerol + CDP-ethanolamine(1-) in the cytosol. R07384, encoded by g.1506.peg.508 or g.1506.peg.313.
- N-Acetyl-beta-D-mannosaminyl-1,4-N-acetyl-D- glucosaminyldiphosphoundecaprenol + 45 CDPglycerol ⇌ 45 CMP + 45 H+ + Prenol-45n teichoic acid in the cytosol. CDP-glycerol polyglycerophosphate glycerophosphotransferase, encoded by unknown gene.
- 45 D-alanine + 45 ATP + Prenol-45n teichoic acid → 45 AMP + 45 H2O + 45 Diphosphate + Prenol-45n teichoic acid-alanine substituted in the cytosol. D-alanine-polyphosphoribitol ligase, encoded by g.1506.peg.4430 and g.1506.peg.4300 and g.1506.peg.4341 and (g.1506.peg.4746 or g.1506.peg.2128 or g.1506.peg.771).
- Peptidoglycan polymer (n-1 subunits) + Prenol-45n teichoic acid-alanine substituted ⇌ glycerol teichoic acid (n=45), linked, D-ala substituted + Undecaprenyl phosphate in the cytosol. Teichoic acid D-alanine substituted export, encoded by unknown gene.
- UDP-N-acetyl-alpha-D-glucosamine(2-) + Undecaprenyl phosphate → UMP + Undecaprenyl diphospho N-acetyl-glucosamine in the cytosol. UDP-N-acetylglucosamine:undecaprenylphosphate N-acetylglucosamine -1-phosphate transferase, encoded by g.1506.peg.509.
- H2O + 30 UDP-N-acetyl-D-galactosamine(2-) + 30 UDPglucose ⇌ minor teichoic acid (acetylgalactosamine glucose phosphate, n=30) + 30 UDP + 30 UMP in the cytosol. Minor teichoic acid synthesis (n=30), encoded by unknown gene.
- UDP-N-acetylmuramoyl-L-alanyl-gamma-D-glutamyl-L-lysyl-D-alanyl-D-alanine + Undecaprenyl phosphate → Undecaprenyl-diphospho-N-acetylmuramoyl-L-alanyl-gamma-D-glutamyl-L-lysyl-D-alanyl-D-alanine + UMP in the cytosol. phospho-N-acetylmuramoyl-pentapeptide-transferase (gamma-glutamate) (EC 2.7.8.13), encoded by g.1506.peg.313 or g.1506.peg.508.
- Undecaprenyl-diphospho-N-acetylmuramoyl-L-alanyl-gamma-D-glutamyl-L-lysyl-D-alanyl-D-alanine + UDP-N-acetyl-alpha-D-glucosamine(2-) → H+ + Undecaprenyl-diphospho-N-acetylmuramoyl-(N-acetylglucosamine)-L-alanyl-gamma-D-glutamyl-L-lysyl-D-alanyl-D-alanine + UDP in the cytosol. UDP-N-acetylglucosamine-N-acetylmuramyl-(pentapeptide)pyrophosphoryl-undecaprenol N-acetylglucosamine transferase (EC 2.4.1.227), encoded by g.1506.peg.2282.
- ATP + Ammonium + Undecaprenyl-diphospho-N-acetylmuramoyl-(N-acetylglucosamine)-L-alanyl-gamma-D-glutamyl-L-lysyl-D-alanyl-D-alanine → ADP + H+ + phosphate + Undecaprenyl-diphospho-N-acetylmuramoyl-(N-acetylglucosamine)-L-alanyl-D-isoglutaminyl-L-lysyl-D-alanyl-D-alanine in the cytosol. glutamine synthetase (uaaGgla) (EC 6.3.1.2, 6.3.5.-), encoded by g.1506.peg.748 or g.1506.peg.17 or g.1506.peg.300.
- Undecaprenyl phosphate + UDP-N-acetylmuramoyl-L-alanyl-D-glutamyl-meso-2,6-diaminopimeloyl-D-alanyl-D-alanine → Undecaprenyl-diphospho-N-acetylmuramoyl-L-alanyl-D-glutamyl-meso-2,6-diaminopimeloyl-D-alanyl-D-alanine + UMP in the cytosol. phospho-N-acetylmuramoyl-pentapeptide-transferase (meso-2,6-diaminopimelate) (EC 2.7.8.13), encoded by g.1506.peg.313 or g.1506.peg.508.
- UDP-N-acetyl-alpha-D-glucosamine(2-) + Undecaprenyl-diphospho-N-acetylmuramoyl-L-alanyl-D-glutamyl-meso-2,6-diaminopimeloyl-D-alanyl-D-alanine → H+ + Undecaprenyl-diphospho-N-acetylmuramoyl-(N-acetylglucosamine)-L-ala-D-glu-meso-2,6-diaminopimeloyl-D-ala-D-ala + UDP in the cytosol. UDP-N-acetylglucosamine-N-acetylmuramyl-(pentapeptide)pyrophosphoryl-undecaprenol N-acetylglucosamine transferase (EC 2.4.1.227), encoded by g.1506.peg.2282.
- ATP + Ammonium + Undecaprenyl-diphospho-N-acetylmuramoyl-(N-acetylglucosamine)-L-ala-D-glu-meso-2,6-diaminopimeloyl-D-ala-D-ala → ADP + H+ + phosphate + Undecaprenyl-diphospho-N-acetylmuramoyl-(N-acetylglucosamine)-L-alanyl-D-glutaminyl-meso-2,6-diaminopimeloyl-D-alanyl-D-alanine in the cytosol. glutamine synthetase (uaagmda) (EC 6.3.1.2), encoded by g.1506.peg.17 or g.1506.peg.300 or g.1506.peg.748.
- Peptidoglycan polymer (n-1 subunits) + H+ + Undecaprenyl-diphospho-N-acetylmuramoyl-(N-acetylglucosamine)-L-ala-D-glu-meso-2,6-diaminopimeloyl-D-ala-D-ala → Peptidoglycan polymer (n subunits) + CO2 + Undecaprenyl diphosphate in the cytosol. Peptidoglycan subunit synthesis, encoded by g.1506.peg.180 or g.1506.peg.1914 or g.1506.peg.4411 or g.1506.peg.3866.
- H2O + Undecaprenyl diphosphate → H+ + phosphate + Undecaprenyl phosphate in the cytosol. undecaprenyl-diphosphatase, encoded by g.1506.peg.2079 or g.1506.peg.4455.
- Peptidoglycan polymer (n-1 subunits) + Prenol-45n teichoic acid-glucose substituted ⇌ glycerol teichoic acid (n=45), linked, glucose substituted + Undecaprenyl phosphate in the cytosol. Teichoic acid glucose substituted export, encoded by unknown gene.
- Peptidoglycan polymer (n-1 subunits) + Prenol-45n teichoic acid ⇌ glycerol teichoic acid (n=45), linked, unsubstituted + Undecaprenyl phosphate in the cytosol. Teichoic acid unsubstituted export, encoded by unknown gene.
- Prenol-45n teichoic acid + 45 UDPglucose ⇌ 45 H+ + Prenol-45n teichoic acid-glucose substituted + 45 UDP in the cytosol. Polyglycerol-phosphate alpha-glucosyltransferase, encoded by unknown gene.
- Ethanolamine → acetaldehyde + Ammonium in the cytosol. Ethanolamine ammonia-lyase (EC 4.3.1.7), encoded by g.1506.peg.1740 or g.1506.peg.1586 or g.1506.peg.2670.
- Acetyl-CoA + D-Glucosamine 1-phosphate → N-Acetyl-D-glucosamine 1-phosphate + CoA + H+ in the cytosol. glucosamine-1-phosphate N-acetyltransferase (EC 2.3.1.157, 2.3.1.4), encoded by 444177.5.peg.227.
- ATP + Ammonium + Undecaprenyl-diphospho-N-acetylmuramoyl-(N-acetylglucosamine)-L-alanyl-D-glutamyl-L-lysyl-D-alanyl-D-alanine → ADP + H+ + phosphate + Undecaprenyl-diphospho-N-acetylmuramoyl-(N-acetylglucosamine)-L-alanyl-D-glutaminyl-L-lysyl-D-alanyl-D-alanine in the cytosol. glutamine synthetase (uaaAgld) (EC 6.3.1.2), encoded by g.1506.peg.748 or g.1506.peg.17 or g.1506.peg.300.
- Glycerol 3-phosphate + fa6coa,Iso-C16:0 CoA Isohexadecanoyl-CoA ⇌ 1-hexadecanoyl-sn-glycerol 3-phosphate + CoA in the cytosol. Hexadecanoyl(palmitoyl)-glycerol-3-phosphate O-acyltransferase, encoded by g.1506.peg.591 and (g.1506.peg.4827 or g.1506.peg.2702).
- 1,2-Diisoheptadecanoyl-sn-glycerol + UDPglucose ⇌ H+ + Monoglucosyl-1,2 diisoheptadecanoylglycerol + UDP in the cytosol. isoheptadecanoyl-UDP-glucosyltransferase (monoglucosyl), encoded by unknown gene.
- Monoglucosyl-1,2 diisoheptadecanoylglycerol + UDPglucose ⇌ Diglucosyl-1,2 diisoheptadecanoylglycerol + H+ + UDP in the cytosol. isoheptadecanoyl-UDP-glucosyltransferase (diglucosyl), encoded by unknown gene.
- 24 CDPglycerol + Diglucosyl-1,2 diisoheptadecanoylglycerol ⇌ 24 CMP + 24 H+ + Isoheptadecanoyllipoteichoic acid (n=24), linked, unsubstituted in the cytosol. isoheptadecanoyl-lipoteichoic acid synthesis (n=24), linked, unsubstituted, encoded by unknown gene.
- Isoheptadecanoyllipoteichoic acid (n=24), linked, unsubstituted + 24 UDPglucose ⇌ 24 H+ + Isoheptadecanoyllipoteichoic acid (n=24), linked, glucose substituted + 24 UDP in the cytosol. Isoheptadecanoyl-lipoteichoic acid synthesis n=24 linked glucose substituted, encoded by unknown gene.
- 24 D-alanine + 24 ATP + Isoheptadecanoyllipoteichoic acid (n=24), linked, unsubstituted → 24 AMP + 24 H2O + Isoheptadecanoyllipoteichoic acid (n=24), linked, D-alanine substituted + 24 Diphosphate in the cytosol. Isoheptadecanoyl-lipoteichoic acid synthesis n=24 unlinked D-alanine substituted, encoded by g.1506.peg.4300.
- Isoheptadecanoyllipoteichoic acid (n=24), linked, unsubstituted + 24 UDP-N-acetyl-alpha-D-glucosamine(2-) ⇌ 24 H+ + Isoheptadecanoyllipoteichoic acid (n=24), linked, N-acetyl-D-glucosamine + 24 UDP in the cytosol. isoheptadecanoyl-lipoteichoic acid synthesis (n=24), linked, N-acetylglucosamine substituted, encoded by g.1506.peg.509.
- D-Glucosamine 1-phosphate ⇌ D-Glucosamine 6-phosphate in the cytosol. phosphoglucosamine mutase (EC 5.4.2.10), encoded by 444177.5.peg.4642.
- Glycerol 3-phosphate + Stearoyl-CoA (n-C18:0CoA) → 1-octadecanoyl-sn-glycerol 3-phosphate + CoA in the cytosol. Stearoyl-glycerol-3-phosphate O-acyltransferase, encoded by (g.1506.peg.4827 or g.1506.peg.2702) and g.1506.peg.591.
- 1,2-Diacyl-sn-glycerol (dioctadecanoyl, n-C18:0) + UDPglucose → H+ + Monoglucosyl-1,2 distearoylglycerol + UDP in the cytosol. Stearoyl-UDP-glucosyltransferase monoglucosyl, encoded by unknown gene.
- Monoglucosyl-1,2 distearoylglycerol + UDPglucose → Diglucosyl-1,2 distearoylglycerol + H+ + UDP in the cytosol. Stearoyl-UDP-glucosyltransferase diglucosyl, encoded by unknown gene.
- 24 CDPglycerol + Diglucosyl-1,2 distearoylglycerol ⇌ 24 CMP + 24 H+ + Stearoyllipoteichoic acid (n=24), linked, unsubstituted in the cytosol. stearoyl-lipoteichoic acid synthesis (n=24), linked, unsubstituted, encoded by unknown gene.
- Stearoyllipoteichoic acid (n=24), linked, unsubstituted + 24 UDPglucose ⇌ 24 H+ + Stearoyllipoteichoic acid (n=24), linked, glucose substituted + 24 UDP in the cytosol. Stearoyl-lipoteichoic acsd synthesis n=24 linked glucose substituted, encoded by unknown gene.
- 24 D-alanine + 24 ATP + Stearoyllipoteichoic acid (n=24), linked, unsubstituted → 24 AMP + 24 H2O + 24 Diphosphate + Stearoyllipoteichoic acid (n=24), linked, D-alanine substituted in the cytosol. Stearoyl-lipoteichoic acid synthesis n=24 unlinked D-alanine substituted, encoded by g.1506.peg.4300.
- Stearoyllipoteichoic acid (n=24), linked, unsubstituted + 24 UDP-N-acetyl-alpha-D-glucosamine(2-) ⇌ 24 H+ + Stearoyllipoteichoic acid (n=24), linked, N-acetyl-D-glucosamine + 24 UDP in the cytosol. stearoyl-lipoteichoic acid synthesis (n=24), linked, N-acetylglucosamine substituted, encoded by g.1506.peg.509.
- Glycerol 3-phosphate + Tetradecanoyl-CoA (n-C14:0CoA) ⇌ 1-tetradecanoyl-sn-glycerol 3-phosphate + CoA in the cytosol. Tetradecanoyl-CoA(myristoyl)-glycerol-3-phosphate O-acyltransferase, encoded by g.1506.peg.591 and (g.1506.peg.2702 or g.1506.peg.4827).
- 24 CDPglycerol + Diglucosyl-1,2 dianteisoheptadecanoylglycerol ⇌ Anteisoheptadecanoyllipoteichoic acid (n=24), linked, unsubstituted + 24 CMP + 24 H+ in the cytosol. anteisoheptadecanoyl-lipoteichoic acid synthesis (n=24), linked, unsubstituted, encoded by unknown gene.
- Anteisoheptadecanoyllipoteichoic acid (n=24), linked, unsubstituted + 24 UDPglucose ⇌ Anteisoheptadecanoyllipoteichoic acid (n=24), linked, glucose substituted + 24 H+ + 24 UDP in the cytosol. Anteisoheptadecanoyl-lipoteichoic acid synthesis n=24 linked glucose substituted, encoded by unknown gene.
- Anteisoheptadecanoyllipoteichoic acid (n=24), linked, unsubstituted + 24 D-alanine + 24 ATP → Anteisoheptadecanoyllipoteichoic acid (n=24), linked, D-alanine substituted + 24 AMP + 24 H2O + 24 Diphosphate in the cytosol. Anteisoheptadecanoyl-lipoteichoic acid synthesis n=24 unlinked D-alanine substituted, encoded by g.1506.peg.4300.
- Anteisoheptadecanoyllipoteichoic acid (n=24), linked, unsubstituted + 24 UDP-N-acetyl-alpha-D-glucosamine(2-) ⇌ Anteisoheptadecanoyllipoteichoic acid (n=24), linked, N-acetyl-D-glucosamine + 24 H+ + 24 UDP in the cytosol. anteisoheptadecanoyl-lipoteichoic acid synthesis (n=24), linked, N-acetylglucosamine substituted, encoded by g.1506.peg.509.
- 24 D-alanine + 24 ATP + Myristoyllipoteichoic acid (n=24), linked, unsubstituted → 24 AMP + 24 H2O + Myristoyllipoteichoic acid (n=24), linked, D-alanine substituted + 24 Diphosphate in the cytosol. Myristoyl-lipoteichoic acid synthesis n=24 unlinked D-alanine substituted, encoded by g.1506.peg.4300.
- 24 D-alanine + 24 ATP + Palmitoyllipoteichoic acid (n=24), linked, unsubstituted → 24 AMP + 24 H2O + Palmitoyllipoteichoic acid (n=24), linked, D-alanine substituted + 24 Diphosphate in the cytosol. Palmitoyl-lipoteichoic acid synthesis n=24 unlinked D-alanine substituted, encoded by g.1506.peg.4300.
- Anteisopentadecanoyllipoteichoic acid (n=24), linked, unsubstituted + 24 D-alanine + 24 ATP → Anteisopentadecanoyllipoteichoic acid (n=24), linked, D-alanine substituted + 24 AMP + 24 H2O + 24 Diphosphate in the cytosol. Anteisopentadecanoyl-lipoteichoic acid synthesis n=24 unlinked D-alanine substituted, encoded by g.1506.peg.4300.
- 24 D-alanine + 24 ATP + Isotetradecanoyllipoteichoic acid (n=24), linked, unsubstituted → 24 AMP + 24 H2O + Isotetradecanoyllipoteichoic acid (n=24), linked, D-alanine substituted + 24 Diphosphate in the cytosol. Isotetradecanoyl-lipoteichoic acid synthesis n=24 unlinked D-alanine substituted, encoded by g.1506.peg.4300.
- 24 D-alanine + 24 ATP + Isopentadecanoyllipoteichoic acid (n=24), linked, unsubstituted → 24 AMP + 24 H2O + Isopentadecanoyllipoteichoic acid (n=24), linked, D-alanine substituted + 24 Diphosphate in the cytosol. Isopentadecanoyl-lipoteichoic acid synthesis n=24 unlinked D-alanine substituted, encoded by g.1506.peg.4300.
- 24 D-alanine + 24 ATP + Isohexadecanoyllipoteichoic acid (n=24), linked, unsubstituted → 24 AMP + 24 H2O + Isohexadecanoyllipoteichoic acid (n=24), linked, D-alanine substituted + 24 Diphosphate in the cytosol. Isohexadecanoyl-lipoteichoic acid synthesis n=24 unlinked D-alanine substituted, encoded by g.1506.peg.4300.
- Myristoyllipoteichoic acid (n=24), linked, unsubstituted + 24 UDP-N-acetyl-alpha-D-glucosamine(2-) ⇌ 24 H+ + Myristoyllipoteichoic acid (n=24), linked, N-acetyl-D-glucosamine + 24 UDP in the cytosol. myristoyl-lipoteichoic acid synthesis (n=24), linked, N-acetylglucosamine substituted, encoded by g.1506.peg.509.
- Palmitoyllipoteichoic acid (n=24), linked, unsubstituted + 24 UDP-N-acetyl-alpha-D-glucosamine(2-) ⇌ 24 H+ + Palmitoyllipoteichoic acid (n=24), linked, N-acetyl-D-glucosamine + 24 UDP in the cytosol. palmitoyl-lipoteichoic acid synthesis (n=24), linked, N-acetylglucosamine substituted, encoded by g.1506.peg.509.
- Anteisopentadecanoyllipoteichoic acid (n=24), linked, unsubstituted + 24 UDP-N-acetyl-alpha-D-glucosamine(2-) ⇌ Anteisopentadecanoyllipoteichoic acid (n=24), linked, N-acetyl-D-glucosamine + 24 H+ + 24 UDP in the cytosol. anteisopentadecanoyl-lipoteichoic acid synthesis (n=24), linked, N-acetylglucosamine substituted, encoded by g.1506.peg.509.
- Isotetradecanoyllipoteichoic acid (n=24), linked, unsubstituted + 24 UDP-N-acetyl-alpha-D-glucosamine(2-) ⇌ 24 H+ + Isotetradecanoyllipoteichoic acid (n=24), linked, N-acetyl-D-glucosamine + 24 UDP in the cytosol. isotetradecanoyl-lipoteichoic acid synthesis (n=24), linked, N-acetylglucosamine substituted, encoded by g.1506.peg.509.
- Isopentadecanoyllipoteichoic acid (n=24), linked, unsubstituted + 24 UDP-N-acetyl-alpha-D-glucosamine(2-) ⇌ 24 H+ + Isopentadecanoyllipoteichoic acid (n=24), linked, N-acetyl-D-glucosamine + 24 UDP in the cytosol. isopentadecanoyl-lipoteichoic acid synthesis (n=24), linked, N-acetylglucosamine substituted, encoded by g.1506.peg.509.
- Isohexadecanoyllipoteichoic acid (n=24), linked, unsubstituted + 24 UDP-N-acetyl-alpha-D-glucosamine(2-) ⇌ 24 H+ + Isohexadecanoyllipoteichoic acid (n=24), linked, N-acetyl-D-glucosamine + 24 UDP in the cytosol. isohexadecanoyl-lipoteichoic acid synthesis (n=24), linked, N-acetylglucosamine substituted, encoded by g.1506.peg.509.
- H+ + NADPH + UDP-N-acetyl-3-O-(1-carboxyvinyl)-D-glucosamine → NADP+ + UDP-N-acetylmuramate in the cytosol. UDP-N-acetylenolpyruvoylglucosamine reductase (EC 1.3.1.98), encoded by g.1506.peg.3111.
- L-alanine + ATP + UDP-N-acetylmuramate → ADP + H+ + phosphate + UDP-N-acetylmuramoyl-L-alanine in the cytosol. UDP-N-acetylmuramoyl-L-alanine synthetase (EC 6.3.2.8), encoded by g.1506.peg.3527.
- ATP + D-Glutamate + UDP-N-acetylmuramoyl-L-alanine → ADP + H+ + phosphate + UDP-N-acetylmuramoyl-L-alanyl-D-glutamate in the cytosol. UDP-N-acetylmuramoyl-L-alanyl-D-glutamate synthetase (EC 6.3.2.9), encoded by g.1506.peg.226 or g.1506.peg.179.
- meso-2,6-Diaminoheptanedioate + ATP + UDP-N-acetylmuramoyl-L-alanyl-D-glutamate → ADP + H+ + phosphate + UDP-N-acetylmuramoyl-L-alanyl-D-gamma-glutamyl-meso-2,6-diaminopimelate in the cytosol. UDP-N-acetylmuramoyl-L-alanyl-D-glutamyl-meso-2,6-diaminopimelate synthetase (EC 6.3.2.13), encoded by g.1506.peg.697.
- D-Alanyl-D-alanine + ATP + UDP-N-acetylmuramoyl-L-alanyl-D-gamma-glutamyl-meso-2,6-diaminopimelate → ADP + H+ + phosphate + UDP-N-acetylmuramoyl-L-alanyl-D-glutamyl-meso-2,6-diaminopimeloyl-D-alanyl-D-alanine in the cytosol. UDP-N-acetylmuramoyl-L-alanyl-D-glutamyl-meso-2,6-diaminopimeloyl-D-alanyl-D-alanine synthetase (EC 6.3.2.10), encoded by unknown gene.
- Farnesyl diphosphate + 8 Isopentenyl diphosphate → 8 Diphosphate + Undecaprenyl diphosphate in the cytosol. Undecaprenyl diphosphate synthase (EC 2.5.1, 2.5.1.31, 2.5.1.), encoded by g.1506.peg.596.